Metabolic pathways - Symbiobacterium thermophilum (part 3 of 6)
KEGG pathway sth01100
Organism: Symbiobacterium thermophilum (Prokaryotes > Bacteria > Clostridia > Symbiobacterium)
Derived from the reference map by orthology, which does not show that the pathway is active here.

[Reductive citrate cycle (Arnon-Buchanan cycle) (module M00173, partly present)]
8) Succinyl-CoA <=> 2-Oxoglutarate. Reaction R01197 (STH1317, STH222, STH1316, STH223, STH221, STH224), as in the alternative to steps 4-5 of module M00009.
9) 2-Oxoglutarate <=> Isocitrate. Reaction R00267 (STH2544), as in step 3 of module M00009.
10) Isocitrate <=> cis-Aconitate. Reaction R01900 (STH3164), as in step 2 of module M00009.
11) cis-Aconitate <=> Citrate. Reaction R01325 (STH3164), as in step 2 of module M00009.
12) Citrate <=> (3S)-Citryl-CoA. Reaction R01322. No gene is listed for this step.
13) (3S)-Citryl-CoA <=> Oxaloacetate + Acetyl-CoA. Reaction R00354. No gene is listed for this step.

[De novo purine biosynthesis, PRPP + glutamine => IMP (module M00048, partly present)]
1) 5-Phospho-alpha-D-ribose 1-diphosphate + L-Glutamine <=> 5-Phosphoribosylamine. 5-Phosphoribosylamine + Diphosphate + L-Glutamate <=> L-Glutamine + 5-Phospho-alpha-D-ribose 1-diphosphate + H2O (R01072, EC 2.4.2.14). Catalysed by amidophosphoribosyltransferase: STH2854.
2) 5-Phosphoribosylamine <=> 5'-Phosphoribosylglycinamide. ATP + 5-Phosphoribosylamine + Glycine <=> ADP + Orthophosphate + 5'-Phosphoribosylglycinamide (R04144, EC 6.3.4.13). Catalysed by phosphoribosylamine---glycine ligase: STH2849.
3) 5'-Phosphoribosylglycinamide <=> 5'-Phosphoribosyl-N-formylglycinamide. 10-Formyltetrahydrofolate + 5'-Phosphoribosylglycinamide <=> Tetrahydrofolate + 5'-Phosphoribosyl-N-formylglycinamide (R04325, EC 2.1.2.2). Catalysed by phosphoribosylglycinamide formyltransferase 1: STH2852.
4) 5'-Phosphoribosyl-N-formylglycinamide <=> 2-(Formamido)-N1-(5'-phosphoribosyl)acetamidine. ATP + 5'-Phosphoribosyl-N-formylglycinamide + L-Glutamine + H2O <=> ADP + Orthophosphate + 2-(Formamido)-N1-(5'-phosphoribosyl)acetamidine + L-Glutamate (R04463, EC 6.3.5.3). Catalysed by phosphoribosylformylglycinamidine synthase subunit PurQ / glutaminase: STH2856; phosphoribosylformylglycinamidine synthase subunit PurL: STH2855.
5) 2-(Formamido)-N1-(5'-phosphoribosyl)acetamidine <=> Aminoimidazole ribotide. ATP + 2-(Formamido)-N1-(5'-phosphoribosyl)acetamidine <=> ADP + Orthophosphate + Aminoimidazole ribotide (R04208, EC 6.3.3.1). Catalysed by phosphoribosylformylglycinamidine cyclo-ligase: STH2853.
6) Aminoimidazole ribotide <=> 5-Carboxyamino-1-(5-phospho-D-ribosyl)imidazole. ATP + Aminoimidazole ribotide + HCO3- <=> ADP + Orthophosphate + 5-Carboxyamino-1-(5-phospho-D-ribosyl)imidazole (R07404, EC 6.3.4.18). Catalysed by 5-(carboxyamino)imidazole ribonucleotide synthase: STH1807.
7) 5-Carboxyamino-1-(5-phospho-D-ribosyl)imidazole <=> 1-(5-Phospho-D-ribosyl)-5-amino-4-imidazolecarboxylate (R07405, EC 5.4.99.18). Catalysed by 5-(carboxyamino)imidazole ribonucleotide mutase: STH1806.
8) 1-(5-Phospho-D-ribosyl)-5-amino-4-imidazolecarboxylate <=> 1-(5'-Phosphoribosyl)-5-amino-4-(N-succinocarboxamide)-imidazole. ATP + 1-(5-Phospho-D-ribosyl)-5-amino-4-imidazolecarboxylate + L-Aspartate <=> ADP + Orthophosphate + 1-(5'-Phosphoribosyl)-5-amino-4-(N-succinocarboxamide)-imidazole (R04591, EC 6.3.2.6). Catalysed by phosphoribosylaminoimidazole-succinocarboxamide synthase: STH2857.
9) 1-(5'-Phosphoribosyl)-5-amino-4-(N-succinocarboxamide)-imidazole <=> 1-(5'-Phosphoribosyl)-5-amino-4-imidazolecarboxamide. 1-(5'-Phosphoribosyl)-5-amino-4-(N-succinocarboxamide)-imidazole <=> Fumarate + 1-(5'-Phosphoribosyl)-5-amino-4-imidazolecarboxamide (R04559, EC 4.3.2.2). Catalysed by adenylosuccinate lyase: STH2860.
10) 1-(5'-Phosphoribosyl)-5-amino-4-imidazolecarboxamide <=> 1-(5'-Phosphoribosyl)-5-formamido-4-imidazolecarboxamide. 10-Formyltetrahydrofolate + 1-(5'-Phosphoribosyl)-5-amino-4-imidazolecarboxamide <=> Tetrahydrofolate + 1-(5'-Phosphoribosyl)-5-formamido-4-imidazolecarboxamide (R04560, EC 2.1.2.3). Catalysed by phosphoribosylaminoimidazolecarboxamide formyltransferase / IMP cyclohydrolase: STH2850.
11) 1-(5'-Phosphoribosyl)-5-formamido-4-imidazolecarboxamide <=> IMP. IMP + H2O <=> 1-(5'-Phosphoribosyl)-5-formamido-4-imidazolecarboxamide (R01127, EC 3.5.4.10). Catalysed by phosphoribosylaminoimidazolecarboxamide formyltransferase / IMP cyclohydrolase: STH2850.

[Reductive pentose phosphate cycle (Calvin cycle) (module M00165, partly present)]
1) CO2 + D-Ribulose 1,5-bisphosphate <=> 3-Phospho-D-glycerate. Reaction R00024. No gene is listed for this step.
2) 3-Phospho-D-glycerate <=> 3-Phospho-D-glyceroyl phosphate. Reaction R01512 (STH242), as in step 7 of module M00001.
3) 3-Phospho-D-glyceroyl phosphate <=> D-Glyceraldehyde 3-phosphate. Reaction R01061 (STH1645, STH2164), as in step 6 of module M00001.
4) D-Glyceraldehyde 3-phosphate <=> Glycerone phosphate. Reaction R01015 (STH244), as in step 5 of module M00001.
5) D-Glyceraldehyde 3-phosphate + Glycerone phosphate <=> D-Fructose 1,6-bisphosphate. Reaction R01068 (STH2683), as in step 4 of module M00001.
6) D-Fructose 1,6-bisphosphate <=> D-Fructose 6-phosphate. D-Fructose 1,6-bisphosphate + H2O <=> D-Fructose 6-phosphate + Orthophosphate (R00762, EC 3.1.3.11). Catalysed by fructose-1,6-bisphosphatase II: STH67.
7) D-Fructose 6-phosphate + D-Glyceraldehyde 3-phosphate <=> D-Erythrose 4-phosphate + D-Xylulose 5-phosphate. Reaction R01067 (STH2121, STH2310, STH2311), as in step 1 of module M00007.
8) D-Erythrose 4-phosphate + Glycerone phosphate <=> Sedoheptulose 1,7-bisphosphate. Sedoheptulose 1,7-bisphosphate <=> Glycerone phosphate + D-Erythrose 4-phosphate (R01829, EC 4.1.2.13). Catalysed by fructose-bisphosphate aldolase, class II: STH2683.
9) From the product of step 7: D-Erythrose 4-phosphate + D-Fructose 6-phosphate <=> Sedoheptulose 7-phosphate + D-Glyceraldehyde 3-phosphate. Reaction R08575 (STH66), as in step 2 of module M00007.
10) From the product of step 8: Sedoheptulose 1,7-bisphosphate <=> Sedoheptulose 7-phosphate. Reaction R01845. No gene is listed for this step.
11) Sedoheptulose 7-phosphate + D-Glyceraldehyde 3-phosphate <=> D-Ribose 5-phosphate + D-Xylulose 5-phosphate. Reaction R01641 (STH2121, STH2310, STH2311), as in step 3 of module M00007.
12) D-Ribose 5-phosphate <=> D-Ribulose 5-phosphate. Reaction R01056 (STH2337, STH77), as in step 5 of module M00007.
13) From the product of step 11: D-Xylulose 5-phosphate <=> D-Ribulose 5-phosphate. Reaction R01529 (STH1355, STH2338), as in step 4 of module M00007.
14) D-Ribulose 5-phosphate <=> D-Ribulose 1,5-bisphosphate. Reaction R01523. No gene is listed for this step.

[Cobalamin biosynthesis, cobyrinate a,c-diamide => cobalamin (module M00122, partly present)]
1) Cob(II)yrinate a,c diamide <=> Adenosyl cobyrinate a,c diamide. 2 ATP + 2 Cob(II)yrinate a,c diamide + [Reduced NADPH---hemoprotein reductase] <=> 2 Triphosphate + 2 Adenosyl cobyrinate a,c diamide + [Oxidized NADPH---hemoprotein reductase] (R12184, EC 2.5.1.17). Catalysed by cob(I)alamin adenosyltransferase: STH612.
2) Adenosyl cobyrinate a,c diamide <=> Adenosyl cobyrinate hexaamide. Adenosyl cobyrinate a,c diamide + 4 L-Glutamine + 4 ATP + 4 H2O <=> Adenosyl cobyrinate hexaamide + 4 L-Glutamate + 4 Orthophosphate + 4 ADP (R05225, EC 6.3.5.10). Catalysed by adenosylcobyric acid synthase: STH1932.
3) Adenosyl cobyrinate hexaamide <=> Adenosyl cobinamide. ATP + Adenosyl cobyrinate hexaamide + (R)-1-Aminopropan-2-ol <=> ADP + Orthophosphate + Adenosyl cobinamide (R07302, EC 6.3.1.10). Catalysed by adenosylcobinamide-phosphate synthase: STH1927.
4) Adenosyl cobinamide <=> Adenosyl cobinamide phosphate. Adenosyl cobinamide + ATP <=> Adenosyl cobinamide phosphate + ADP (R05221, EC 2.7.1.156). Catalysed by adenosylcobinamide kinase / adenosylcobinamide-phosphate guanylyltransferase: STH1928. Alternatively: Adenosyl cobinamide + GTP <=> Adenosyl cobinamide phosphate + GDP (R06558, EC 2.7.1.156). Catalysed by adenosylcobinamide kinase / adenosylcobinamide-phosphate guanylyltransferase: STH1928.
  Alternative to steps 3-4: Adenosyl cobyrinate hexaamide <=> Adenosyl cobinamide phosphate. Adenosyl cobyrinate hexaamide + D-1-Aminopropan-2-ol O-phosphate + ATP <=> Adenosyl cobinamide phosphate + ADP + Orthophosphate (R06529, EC 6.3.1.10). Catalysed by adenosylcobinamide-phosphate synthase: STH1927.
5) Adenosyl cobinamide phosphate <=> Adenosine-GDP-cobinamide. Adenosyl cobinamide phosphate + GTP <=> Adenosine-GDP-cobinamide + Diphosphate (R05222, EC 2.7.7.62). Catalysed by adenosylcobinamide kinase / adenosylcobinamide-phosphate guanylyltransferase: STH1928.
6) New starting compound: Dimethylbenzimidazole <=> N1-(5-Phospho-alpha-D-ribosyl)-5,6-dimethylbenzimidazole. Reaction R04148. No gene is listed for this step.
7) N1-(5-Phospho-alpha-D-ribosyl)-5,6-dimethylbenzimidazole <=> alpha-Ribazole. N1-(5-Phospho-alpha-D-ribosyl)-5,6-dimethylbenzimidazole + H2O <=> alpha-Ribazole + Orthophosphate (R04594, EC 3.1.3.73). Catalysed by alpha-ribazole phosphatase: STH1924.
8) Adenosine-GDP-cobinamide + alpha-Ribazole <=> Cobamide coenzyme. Cobamide coenzyme + GMP <=> Adenosine-GDP-cobinamide + alpha-Ribazole (R05223, EC 2.7.8.26). Catalysed by adenosylcobinamide-GDP ribazoletransferase: STH1926.

[Lysine biosynthesis, succinyl-DAP pathway, aspartate => lysine (module M00016, partly present)]
1) L-Aspartate <=> 4-Phospho-L-aspartate. Reaction R00480 (STH1548, STH1686), as in step 1 of module M00526.
2) 4-Phospho-L-aspartate <=> L-Aspartate 4-semialdehyde. Reaction R02291 (STH1547), as in step 2 of module M00526.
3) L-Aspartate 4-semialdehyde <=> (2S,4S)-4-Hydroxy-2,3,4,5-tetrahydrodipicolinate. Reaction R10147 (STH1549), as in step 3 of module M00526.
4) (2S,4S)-4-Hydroxy-2,3,4,5-tetrahydrodipicolinate <=> 2,3,4,5-Tetrahydrodipicolinate. Reaction R04198 (STH1544), as in step 4 of module M00526. Alternatively: Reaction R04199 (STH1544), as in step 4 of module M00526.
5) 2,3,4,5-Tetrahydrodipicolinate <=> N-Succinyl-2-L-amino-6-oxoheptanedioate. Reaction R04365. No gene is listed for this step.
6) N-Succinyl-2-L-amino-6-oxoheptanedioate <=> N-Succinyl-LL-2,6-diaminoheptanedioate. N-Succinyl-LL-2,6-diaminoheptanedioate + 2-Oxoglutarate <=> N-Succinyl-2-L-amino-6-oxoheptanedioate + L-Glutamate (R04475, EC 2.6.1.17). Catalysed by acetylornithine/N-succinyldiaminopimelate aminotransferase: STH2881.
7) N-Succinyl-LL-2,6-diaminoheptanedioate <=> LL-2,6-Diaminoheptanedioate. Reaction R02734. No gene is listed for this step.
8) LL-2,6-Diaminoheptanedioate <=> meso-2,6-Diaminoheptanedioate (R02735, EC 5.1.1.7). Catalysed by diaminopimelate epimerase: STH234.
9) meso-2,6-Diaminoheptanedioate <=> L-Lysine. Reaction R00451 (STH1810), as in step 7 of module M00526.

[Methionine biosynthesis, aspartate => homoserine => methionine (module M00017, partly present)]
1) L-Aspartate <=> 4-Phospho-L-aspartate. Reaction R00480 (STH1548, STH1686), as in step 1 of module M00526.
2) 4-Phospho-L-aspartate <=> L-Aspartate 4-semialdehyde. Reaction R02291 (STH1547), as in step 2 of module M00526.
3) L-Aspartate 4-semialdehyde <=> L-Homoserine. Reaction R01773 (STH2739), as in step 3 of module M00018. Alternatively: Reaction R01775 (STH2739), as in step 3 of module M00018.
4) L-Homoserine <=> O-Succinyl-L-homoserine. Succinyl-CoA + L-Homoserine <=> CoA + O-Succinyl-L-homoserine (R01777, EC 2.3.1.46). Catalysed by homoserine O-acetyltransferase/O-succinyltransferase: STH1685.
5) O-Succinyl-L-homoserine <=> L-Cystathionine. O-Succinyl-L-homoserine + L-Cysteine <=> L-Cystathionine + Succinate (R03260, EC 2.5.1.48). Catalysed by cystathionine gamma-synthase: STH2363.
6) From the product of step 3: L-Homoserine <=> O-Phospho-L-homoserine. Reaction R01771 (STH2556), as in step 4 of module M00018.
7) O-Phospho-L-homoserine <=> L-Cystathionine. Reaction R13363. No gene is listed for this step.
8) L-Cystathionine <=> L-Homocysteine. Reaction R01286. No gene is listed for this step.
9) L-Homocysteine <=> L-Methionine. 5-Methyltetrahydrofolate + L-Homocysteine <=> Tetrahydrofolate + L-Methionine (R00946, EC 2.1.1.13). Catalysed by 5-methyltetrahydrofolate--homocysteine methyltransferase: STH2500.

[Pimeloyl-ACP biosynthesis, BioC-BioH pathway, malonyl-ACP => pimeloyl-ACP (module M00572, partly present)]
1) Malonyl-[acyl-carrier protein] <=> Malonyl-[acp] methyl ester. Reaction R09543. No gene is listed for this step.
2) Malonyl-[acp] methyl ester <=> 3-Ketoglutaryl-[acp] methyl ester. Malonyl-[acp] methyl ester + Malonyl-[acyl-carrier protein] <=> 3-Ketoglutaryl-[acp] methyl ester + CO2 + Acyl-carrier protein (R10115, EC 2.3.1.179). Catalysed by 3-oxoacyl-[acyl-carrier-protein] synthase II: STH960.
3) 3-Ketoglutaryl-[acp] methyl ester <=> 3-Hydroxyglutaryl-[acp] methyl ester. 3-Ketoglutaryl-[acp] methyl ester + NADPH + H+ <=> 3-Hydroxyglutaryl-[acp] methyl ester + NADP+ (R10116, EC 1.1.1.100). Catalysed by 3-oxoacyl-[acyl-carrier protein] reductase: STH1451, STH1990, STH577, STH805, STH968.
4) 3-Hydroxyglutaryl-[acp] methyl ester <=> Enoylglutaryl-[acp] methyl ester. 3-Hydroxyglutaryl-[acp] methyl ester <=> Enoylglutaryl-[acp] methyl ester + H2O (R10117, EC 4.2.1.59). Catalysed by 3-hydroxyacyl-[acyl-carrier-protein] dehydratase: STH117.
5) Enoylglutaryl-[acp] methyl ester <=> Glutaryl-[acp] methyl ester. Enoylglutaryl-[acp] methyl ester + NADPH + H+ <=> Glutaryl-[acp] methyl ester + NADP+ (R10118, EC 1.3.1.10). Catalysed by enoyl-[acyl-carrier protein] reductase I: STH2927.
6) Glutaryl-[acp] methyl ester <=> 3-Ketopimeloyl-[acp] methyl ester. Glutaryl-[acp] methyl ester + Malonyl-[acyl-carrier protein] <=> 3-Ketopimeloyl-[acp] methyl ester + CO2 + Acyl-carrier protein (R10119, EC 2.3.1.179). Catalysed by 3-oxoacyl-[acyl-carrier-protein] synthase II: STH960.
7) 3-Ketopimeloyl-[acp] methyl ester <=> 3-Hydroxypimeloyl-[acp] methyl ester. 3-Ketopimeloyl-[acp] methyl ester + NADPH + H+ <=> 3-Hydroxypimeloyl-[acp] methyl ester + NADP+ (R10120, EC 1.1.1.100). Catalysed by 3-oxoacyl-[acyl-carrier protein] reductase: STH1451, STH1990, STH577, STH805, STH968.
8) 3-Hydroxypimeloyl-[acp] methyl ester <=> Enoylpimeloyl-[acp] methyl ester. 3-Hydroxypimeloyl-[acp] methyl ester <=> Enoylpimeloyl-[acp] methyl ester + H2O (R10121, EC 4.2.1.59). Catalysed by 3-hydroxyacyl-[acyl-carrier-protein] dehydratase: STH117.
9) Enoylpimeloyl-[acp] methyl ester <=> Pimeloyl-[acyl-carrier protein] methyl ester. Enoylpimeloyl-[acp] methyl ester + NADPH + H+ <=> Pimeloyl-[acyl-carrier protein] methyl ester + NADP+ (R10122, EC 1.3.1.10). Catalysed by enoyl-[acyl-carrier protein] reductase I: STH2927.
10) Pimeloyl-[acyl-carrier protein] methyl ester <=> Pimeloyl-[acyl-carrier protein]. Reaction R09725. No gene is listed for this step.

[Phenylacetate degradation, phenylaxetate => acetyl-CoA/succinyl-CoA (module M00878, partly present)]
1) Phenylacetic acid <=> Phenylacetyl-CoA. ATP + Phenylacetic acid + CoA <=> AMP + Diphosphate + Phenylacetyl-CoA (R02539, EC 6.2.1.30). Catalysed by phenylacetate-CoA ligase: STH702.
2) Phenylacetyl-CoA <=> 2-(1,2-Epoxy-1,2-dihydrophenyl)acetyl-CoA. Phenylacetyl-CoA + Oxygen + NADPH + H+ <=> 2-(1,2-Epoxy-1,2-dihydrophenyl)acetyl-CoA + H2O + NADP+ (R09838, EC 1.14.13.149). Catalysed by ring-1,2-phenylacetyl-CoA epoxidase subunit PaaA: paaA (STH2486); ring-1,2-phenylacetyl-CoA epoxidase subunit PaaB: paaB (STH2485); ring-1,2-phenylacetyl-CoA epoxidase subunit PaaC: paaC (STH2484); ring-1,2-phenylacetyl-CoA epoxidase subunit PaaD: paaD (STH2483).
3) 2-(1,2-Epoxy-1,2-dihydrophenyl)acetyl-CoA <=> 2-Oxepin-2(3H)-ylideneacetyl-CoA (R09837, EC 5.3.3.18). Catalysed by 2-(1,2-epoxy-1,2-dihydrophenyl)acetyl-CoA isomerase: STH213.
4) 2-Oxepin-2(3H)-ylideneacetyl-CoA <=> 3-Oxo-5,6-dehydrosuberyl-CoA semialdehyde. Reaction R09836. No gene is listed for this step.
5) 3-Oxo-5,6-dehydrosuberyl-CoA semialdehyde <=> 3-Oxo-5,6-dehydrosuberyl-CoA. Reaction R09820. No gene is listed for this step.
6) 3-Oxo-5,6-dehydrosuberyl-CoA <=> 5-Carboxy-2-pentenoyl-CoA. 3-Oxo-5,6-dehydrosuberyl-CoA + CoA <=> 5-Carboxy-2-pentenoyl-CoA + Acetyl-CoA (R09839, EC 2.3.1.223). Catalysed by 2-(1,2-epoxy-1,2-dihydrophenyl)acetyl-CoA isomerase: STH213.
7) 5-Carboxy-2-pentenoyl-CoA <=> (3S)-3-Hydroxyadipyl-CoA. 5-Carboxy-2-pentenoyl-CoA + H2O <=> (3S)-3-Hydroxyadipyl-CoA (R06942, EC 4.2.1.17). Catalysed by enoyl-CoA hydratase: STH212.
8) (3S)-3-Hydroxyadipyl-CoA <=> 3-Oxoadipyl-CoA. (3S)-3-Hydroxyadipyl-CoA + NAD+ <=> 3-Oxoadipyl-CoA + NADH + H+ (R06941, EC 1.1.1.157). Catalysed by 3-hydroxybutyryl-CoA dehydrogenase: STH214, STH2584, STH2912.
9) 3-Oxoadipyl-CoA <=> Succinyl-CoA. Succinyl-CoA + Acetyl-CoA <=> CoA + 3-Oxoadipyl-CoA (R00829, EC 2.3.1.16). Catalysed by acetyl-CoA acyltransferase: STH3011.

[De novo pyrimidine biosynthesis, glutamine (+ PRPP) => UMP (module M00051, partly present)]
1) L-Glutamine <=> Carbamoyl phosphate. 2 ATP + L-Glutamine + HCO3- + H2O <=> 2 ADP + Orthophosphate + L-Glutamate + Carbamoyl phosphate (R00575, EC 6.3.5.5). Catalysed by carbamoyl-phosphate synthase large subunit: carB (STH1204); carbamoyl-phosphate synthase small subunit: carA (STH1203).
2) Carbamoyl phosphate <=> N-Carbamoyl-L-aspartate. Carbamoyl phosphate + L-Aspartate <=> Orthophosphate + N-Carbamoyl-L-aspartate (R01397, EC 2.1.3.2). Catalysed by aspartate carbamoyltransferase catalytic subunit: STH1257.
3) N-Carbamoyl-L-aspartate <=> (S)-Dihydroorotate. (S)-Dihydroorotate + H2O <=> N-Carbamoyl-L-aspartate (R01993, EC 3.5.2.3). Catalysed by dihydroorotase: STH1258.
4) (S)-Dihydroorotate <=> Orotate. (S)-Dihydroorotate + NAD+ <=> Orotate + H+ + NADH (R01869, EC 1.3.1.14). Catalysed by dihydroorotate dehydrogenase electron transfer subunit: STH1259; dihydroorotate dehydrogenase (NAD+) catalytic subunit: STH1260.
5) Orotate + 5-Phospho-alpha-D-ribose 1-diphosphate <=> Orotidine 5'-phosphate. Orotidine 5'-phosphate + Diphosphate <=> Orotate + 5-Phospho-alpha-D-ribose 1-diphosphate (R01870, EC 2.4.2.10). Catalysed by orotate phosphoribosyltransferase: STH1261.
6) Orotidine 5'-phosphate <=> UMP. Orotidine 5'-phosphate <=> UMP + CO2 (R00965, EC 4.1.1.23). Catalysed by orotidine-5'-phosphate decarboxylase: STH1244.

[Methylcitrate cycle (module M00982, partly present)]
1) Oxaloacetate + Propanoyl-CoA <=> 2-Methylcitrate. Reaction R00931. No gene is listed for this step.
2) 2-Methylcitrate <=> 2-Methyl-trans-aconitate. Reaction R11263. No gene is listed for this step.
3) 2-Methyl-trans-aconitate <=> (Z)-But-2-ene-1,2,3-tricarboxylate. Reaction R11264. No gene is listed for this step.
4) (Z)-But-2-ene-1,2,3-tricarboxylate <=> (2S,3R)-3-Hydroxybutane-1,2,3-tricarboxylate. (2S,3R)-3-Hydroxybutane-1,2,3-tricarboxylate <=> (Z)-But-2-ene-1,2,3-tricarboxylate + H2O (R04425, EC 4.2.1.99). Catalysed by aconitate hydratase A / 2-methylisocitrate dehydratase: STH3164.
5) (2S,3R)-3-Hydroxybutane-1,2,3-tricarboxylate <=> Succinate. (2S,3R)-3-Hydroxybutane-1,2,3-tricarboxylate <=> Pyruvate + Succinate (R00409, EC 4.1.3.30). Catalysed by isocitrate/methylisocitrate lyase: STH590.
6) Succinate <=> Fumarate. Reaction R02164 (STH2639, STH3175, STH2640, STH3174, STH2637, STH3176, STH2638), as in step 8 of module M00009.
7) Fumarate <=> (S)-Malate. Reaction R01082 (STH2536, STH2641, STH2535, STH2642), as in step 9 of module M00009.
8) (S)-Malate <=> Oxaloacetate. Reaction R00342 (STH2543), as in step 10 of module M00009.

[Fatty acid biosynthesis, initiation (module M00082, partly present)]
1) Acetyl-CoA <=> Malonyl-CoA. ATP + Acetyl-CoA + HCO3- <=> ADP + Orthophosphate + Malonyl-CoA (R00742, EC 6.4.1.2). Catalysed by acetyl-CoA carboxylase, biotin carboxylase subunit: STH1191; acetyl-CoA carboxylase biotin carboxyl carrier protein: STH1190, STH1572.
2) Malonyl-CoA <=> Malonyl-[acyl-carrier protein]. Malonyl-CoA + Acyl-carrier protein <=> CoA + Malonyl-[acyl-carrier protein] (R01626, EC 2.3.1.39). Catalysed by [acyl-carrier-protein] S-malonyltransferase: STH1450.
3) From the substrate of step 1: Acetyl-CoA <=> Acetyl-[acyl-carrier protein]. Reaction R01624. No gene is listed for this step.
4) Acetyl-[acyl-carrier protein] + Malonyl-[acyl-carrier protein] <=> Acetoacetyl-[acp]. Reaction R04355 (STH960), as in step 1 of module M00083.
  Alternative to steps 3-4: Acetyl-CoA + Malonyl-[acyl-carrier protein] <=> Acetoacetyl-[acp]. Acetyl-CoA + Malonyl-[acyl-carrier protein] <=> Acetoacetyl-[acp] + CoA + CO2 (R10707, EC 2.3.1.180). Catalysed by 3-oxoacyl-[acyl-carrier-protein] synthase III: STH1448, STH2191, STH808.

[Adenine ribonucleotide degradation, AMP => Urate (module M00958, partly present)]
1) AMP <=> IMP. Reaction R00181. No gene is listed for this step.
2) IMP <=> Inosine. IMP + H2O <=> Inosine + Orthophosphate (R01126, EC 3.1.3.5). Catalysed by 5'-nucleotidase: STH1002, STH1877; 5'/3'-nucleotidase: STH1714.
3) From the substrate of step 1: AMP <=> Adenosine. AMP + H2O <=> Adenosine + Orthophosphate (R00183, EC 3.1.3.5). Catalysed by 5'-nucleotidase: STH1002, STH1877; 5'/3'-nucleotidase: STH1714.
4) Adenosine <=> Inosine. Adenosine + H2O <=> Inosine + Ammonia (R01560, EC 3.5.4.4). Catalysed by purine-nucleoside/S-methyl-5'-thioadenosine phosphorylase / adenosine deaminase: STH1225.
5) Inosine <=> Hypoxanthine. Inosine + Orthophosphate <=> Hypoxanthine + alpha-D-Ribose 1-phosphate (R01863, EC 2.4.2.1). Catalysed by purine-nucleoside phosphorylase: STH836; purine-nucleoside/S-methyl-5'-thioadenosine phosphorylase / adenosine deaminase: STH1225.
6) Hypoxanthine <=> Xanthine. Reaction R01768 or R01769. No gene is listed for this step.
7) Xanthine <=> Urate. Reaction R02103 or R02107. No gene is listed for this step.

[Phenylalanine biosynthesis, chorismate => phenylpyruvate => phenylalanine (module M00024, partly present)]
1) Chorismate <=> Prephenate (R01715, EC 5.4.99.5). Catalysed by chorismate mutase: STH3129.
2) Prephenate <=> Phenylpyruvate. Prephenate <=> Phenylpyruvate + H2O + CO2 (R01373, EC 4.2.1.51). Catalysed by prephenate dehydratase: STH2692.
3) Phenylpyruvate <=> L-Phenylalanine. L-Phenylalanine + 2-Oxoglutarate <=> Phenylpyruvate + L-Glutamate (R00694, EC 2.6.1.1, 2.6.1.9). Catalysed by aspartate aminotransferase: STH1030; histidinol-phosphate aminotransferase: hisC.

[Tyrosine biosynthesis, chorismate => HPP => tyrosine (module M00025, partly present)]
1) Chorismate <=> Prephenate. Reaction R01715 (STH3129), as in step 1 of module M00024.
2) Prephenate <=> 3-(4-Hydroxyphenyl)pyruvate. Prephenate + NAD+ <=> 3-(4-Hydroxyphenyl)pyruvate + CO2 + NADH + H+ (R01728, EC 1.3.1.12). Catalysed by prephenate dehydrogenase: STH1418.
3) 3-(4-Hydroxyphenyl)pyruvate <=> L-Tyrosine. L-Tyrosine + 2-Oxoglutarate <=> 3-(4-Hydroxyphenyl)pyruvate + L-Glutamate (R00734, EC 2.6.1.1, 2.6.1.9). Catalysed by aspartate aminotransferase: STH1030; histidinol-phosphate aminotransferase: hisC.

[GABA (gamma-Aminobutyrate) shunt (module M00027, partly present)]
1) L-Glutamate <=> 4-Aminobutanoate. Reaction R00261. No gene is listed for this step.
2) 4-Aminobutanoate <=> Succinate semialdehyde. 4-Aminobutanoate + 2-Oxoglutarate <=> Succinate semialdehyde + L-Glutamate (R01648, EC 2.6.1.19). Catalysed by 4-aminobutyrate aminotransferase / (S)-3-amino-2-methylpropionate transaminase / 5-aminovalerate transaminase: STH616.
3) Succinate semialdehyde <=> Succinate. Succinate semialdehyde + NAD+ + H2O <=> Succinate + NADH + H+ (R00713, EC 1.2.1.16). Catalysed by succinate-semialdehyde dehydrogenase / glutarate-semialdehyde dehydrogenase: STH722. Alternatively: Succinate semialdehyde + NADP+ + H2O <=> Succinate + NADPH + H+ (R00714, EC 1.2.1.16, 1.2.1.79). Catalysed by succinate-semialdehyde dehydrogenase / glutarate-semialdehyde dehydrogenase: STH722.

[Coenzyme M biosynthesis (module M00358, partly present)]
1) Phosphoenolpyruvate <=> (2R)-O-Phospho-3-sulfolactate. (2R)-O-Phospho-3-sulfolactate <=> Sulfite + Phosphoenolpyruvate (R07476, EC 4.4.1.19). Catalysed by phosphosulfolactate synthase: STH2643.
2) (2R)-O-Phospho-3-sulfolactate <=> (2R)-3-Sulfolactate. (2R)-O-Phospho-3-sulfolactate + H2O <=> (2R)-3-Sulfolactate + Orthophosphate (R05789, EC 3.1.3.71). Catalysed by 2-phosphosulfolactate phosphatase: STH1711.
3) (2R)-3-Sulfolactate <=> 3-Sulfopyruvate. (2R)-3-Sulfolactate + NAD+ <=> 3-Sulfopyruvate + NADH + H+ (R07136, EC 1.1.1.37). Catalysed by malate dehydrogenase: STH2543.
4) 3-Sulfopyruvate <=> Sulfoacetaldehyde. Reaction R05774. No gene is listed for this step.
5) Sulfoacetaldehyde <=> Coenzyme M. Reaction R09153. No gene is listed for this step.

[Methionine degradation (module M00035, partly present)]
1) L-Methionine <=> S-Adenosyl-L-methionine. Orthophosphate + Diphosphate + S-Adenosyl-L-methionine <=> ATP + L-Methionine + H2O (R00177, EC 2.5.1.6). Catalysed by S-adenosylmethionine synthetase: STH118.
2) S-Adenosyl-L-methionine <=> S-Adenosyl-L-homocysteine. S-Adenosyl-L-methionine + DNA cytosine <=> S-Adenosyl-L-homocysteine + 5-Methylcytosine in DNA (R04858, EC 2.1.1.37). Catalysed by DNA (cytosine-5)-methyltransferase 1: STH1310.
3) S-Adenosyl-L-homocysteine <=> L-Homocysteine. S-Adenosyl-L-homocysteine + H2O <=> Adenosine + L-Homocysteine (R00192, EC 3.13.2.1). Catalysed by adenosylhomocysteinase: STH1697.
4) L-Serine + L-Homocysteine <=> L-Cystathionine. Reaction R01290. No gene is listed for this step.

[NAD biosynthesis, aspartate => quinolinate => NAD (module M00115, partly present)]
1) L-Aspartate <=> Iminoaspartate. Reaction R00481 or R07410 or R07407. No gene is listed for this step.
2) Iminoaspartate <=> Quinolinate. Reaction R04292. No gene is listed for this step.
3) Quinolinate <=> Nicotinate D-ribonucleotide. Nicotinate D-ribonucleotide + Diphosphate + CO2 <=> Quinolinate + 5-Phospho-alpha-D-ribose 1-diphosphate (R03348, EC 2.4.2.19). Catalysed by nicotinate-nucleotide pyrophosphorylase (carboxylating): STH3185.
4) Nicotinate D-ribonucleotide <=> Deamino-NAD+. ATP + Nicotinate D-ribonucleotide <=> Diphosphate + Deamino-NAD+ (R03005, EC 2.7.7.18). Catalysed by nicotinate-nucleotide adenylyltransferase: STH434.
5) Deamino-NAD+ <=> NAD+. ATP + Deamino-NAD+ + Ammonia <=> AMP + Diphosphate + NAD+ (R00189, EC 6.3.1.5). Catalysed by NAD+ synthase: STH1149.

[Isoleucine biosynthesis, pyruvate => 2-oxobutanoate (module M00535, partly present)]
1) Pyruvate <=> (R)-2-Methylmalate. Reaction R07399. No gene is listed for this step.
2) (R)-2-Methylmalate <=> 2-Methylmaleate. (R)-2-Methylmalate <=> 2-Methylmaleate + H2O (R03896, EC 4.2.1.35). Catalysed by 3-isopropylmalate/(R)-2-methylmalate dehydratase large subunit: STH2116; 3-isopropylmalate/(R)-2-methylmalate dehydratase small subunit: STH2115.
3) 2-Methylmaleate <=> D-erythro-3-Methylmalate. 2-Methylmaleate + H2O <=> D-erythro-3-Methylmalate (R03898, EC 4.2.1.35). Catalysed by 3-isopropylmalate/(R)-2-methylmalate dehydratase large subunit: STH2116; 3-isopropylmalate/(R)-2-methylmalate dehydratase small subunit: STH2115.
4) D-erythro-3-Methylmalate <=> 2-Oxobutanoate. 2-Oxobutanoate + CO2 + NADH + H+ <=> D-erythro-3-Methylmalate + NAD+ (R00994, EC 1.1.1.85). Catalysed by 3-isopropylmalate dehydrogenase: STH3035.

[Dissimilatory nitrate reduction, nitrate => ammonia (module M00530, partly present)]
1) Nitrate <=> Nitrite. Nitrite + Acceptor + H2O <=> Nitrate + Reduced acceptor (R00798, EC 1.7.99.-). Catalysed by nitrate reductase (cytochrome): napA (STH917). Alternatively: 2 Ferrocytochrome + Nitrate <=> 2 Ferricytochrome + Nitrite + H2O (R03071, EC 1.9.6.1). Catalysed by nitrate reductase (cytochrome): napA.
2) Nitrite <=> Ammonia. Ammonia + 2 H2O + 6 Ferricytochrome c <=> Nitrite + 6 Ferrocytochrome c + 6 H+ (R05712, EC 1.7.2.2). Catalysed by nitrite reductase (cytochrome c-552): STH729; cytochrome c nitrite reductase small subunit: STH730, STH919.

[Lipoic acid biosynthesis, plants and bacteria, octanoyl-ACP => dihydrolipoyl-E2/H (module M00881, partly present)]
1) Octanoyl-[acp] <=> [Lipoyl-carrier protein E2]-N6-octanoyl-L-lysine. Reaction R12427. No gene is listed for this step.
2) [Lipoyl-carrier protein E2]-N6-octanoyl-L-lysine <=> Enzyme N6-(dihydrolipoyl)lysine. [Lipoyl-carrier protein E2]-N6-octanoyl-L-lysine + [Fe-S] cluster scaffold protein carrying a [4Fe-4S]2+ cluster + 2 S-Adenosyl-L-methionine + 2 Reduced [2Fe-2S] ferredoxin + 8 H+ <=> Enzyme N6-(dihydrolipoyl)lysine + [Fe-S] cluster scaffold protein + 2 Hydrogen sulfide + 4 Fe2+ + 2 L-Methionine + 2 5'-Deoxyadenosine + 2 Oxidized [2Fe-2S] ferredoxin (R12423, EC 2.8.1.8). Catalysed by lipoyl synthase: STH2153.
3) From the substrate of step 1: Octanoyl-[acp] <=> [Glycine cleavage system H]-N6-octanoyl-L-lysine. Octanoyl-[acp] + Glycine cleavage system H <=> [Glycine cleavage system H]-N6-octanoyl-L-lysine + Acyl-carrier protein (R12428, EC 2.3.1.181). Catalysed by lipoyl(octanoyl) transferase: STH1918.
4) [Glycine cleavage system H]-N6-octanoyl-L-lysine <=> Dihydrolipoylprotein. [Glycine cleavage system H]-N6-octanoyl-L-lysine + [Fe-S] cluster scaffold protein carrying a [4Fe-4S]2+ cluster + 2 S-Adenosyl-L-methionine + 2 Reduced [2Fe-2S] ferredoxin + 8 H+ <=> Dihydrolipoylprotein + [Fe-S] cluster scaffold protein + 2 Hydrogen sulfide + 4 Fe2+ + 2 L-Methionine + 2 5'-Deoxyadenosine + 2 Oxidized [2Fe-2S] ferredoxin (R12424, EC 2.8.1.8). Catalysed by lipoyl synthase: STH2153.

[Menaquinone biosynthesis, modified futalosine pathway (module M00931, partly present)]
1) Chorismate <=> 3-[(1-Carboxyvinyl)oxy]benzoate. Chorismate <=> 3-[(1-Carboxyvinyl)oxy]benzoate + H2O (R10666, EC 4.2.1.151). Catalysed by chorismate dehydratase: STH819.
2) 3-[(1-Carboxyvinyl)oxy]benzoate <=> 6-Amino-6-deoxyfutalosine. S-Adenosyl-L-methionine + 3-[(1-Carboxyvinyl)oxy]benzoate + H2O <=> 6-Amino-6-deoxyfutalosine + L-Methionine + HCO3- (R10667, EC 2.5.1.120). Catalysed by aminodeoxyfutalosine synthase: STH817.
3) 6-Amino-6-deoxyfutalosine <=> Dehypoxanthine futalosine. Reaction R10668. No gene is listed for this step.
4) Dehypoxanthine futalosine <=> Cyclic dehypoxanthine futalosine. Dehypoxanthine futalosine + S-Adenosyl-L-methionine <=> Cyclic dehypoxanthine futalosine + 5'-Deoxyadenosine + L-Methionine (R08588, EC 1.21.98.1). Catalysed by cyclic dehypoxanthinyl futalosine synthase: STH818.
5) Cyclic dehypoxanthine futalosine <=> 1,4-Dihydroxy-6-naphthoate. Reaction R08589. No gene is listed for this step.

[Thiamine salvage pathway, HMP/HET => TMP (module M00899, partly present)]
1) 5-(2-Hydroxyethyl)-4-methylthiazole <=> 4-Methyl-5-(2-phosphooxyethyl)thiazole. ATP + 5-(2-Hydroxyethyl)-4-methylthiazole <=> ADP + 4-Methyl-5-(2-phosphooxyethyl)thiazole (R04448, EC 2.7.1.50). Catalysed by hydroxyethylthiazole kinase: STH157.
2) New starting compound: 4-Amino-5-hydroxymethyl-2-methylpyrimidine <=> 4-Amino-2-methyl-5-(phosphooxymethyl)pyrimidine. ATP + 4-Amino-5-hydroxymethyl-2-methylpyrimidine <=> ADP + 4-Amino-2-methyl-5-(phosphooxymethyl)pyrimidine (R03471, EC 2.7.1.49). Catalysed by hydroxymethylpyrimidine/phosphomethylpyrimidine kinase: STH156.
3) 4-Amino-2-methyl-5-(phosphooxymethyl)pyrimidine <=> 4-Amino-5-hydroxymethyl-2-methylpyrimidine diphosphate. ATP + 4-Amino-2-methyl-5-(phosphooxymethyl)pyrimidine <=> ADP + 4-Amino-5-hydroxymethyl-2-methylpyrimidine diphosphate (R04509, EC 2.7.4.7). Catalysed by hydroxymethylpyrimidine/phosphomethylpyrimidine kinase: STH156.
4) 4-Amino-5-hydroxymethyl-2-methylpyrimidine diphosphate + 4-Methyl-5-(2-phosphooxyethyl)thiazole <=> Thiamin monophosphate. Reaction R03223. No gene is listed for this step.
